# Folate transport and metabolism - Burkholderiales bacterium GJ-E10
KEGG pathway bbag04981
Organism: Burkholderiales bacterium GJ-E10 (Prokaryotes > Bacteria > Betaproteobacteria > unclassified Burkholderiales)
The steps and any description are KEGG's general ones. This genome's genes are matched to them by orthology.
Only part of this genome's gene assignments is listed here.
Class: Organismal Systems > Digestive system

Genes:
  E1O_01270: dihydrofolate reductase [K00287; EC 1.5.1.3]
  E1O_24750: methionine synthase I, cobalamin-binding domain-containing protein [K00548; EC 2.1.1.13]
  E1O_01280: thymidylate synthetase [K00560; EC 2.1.1.45]
  E1O_22260: serine hydroxymethyltransferase [K00600; EC 2.1.2.1]
  E1O_13270: 5-formyltetrahydrofolate cyclo-ligase [K01934; EC 6.3.3.2]
